One subsystem of SRR9206145.asm1 (Gibbons-Lab/2021_microbiome_course_data), a genome-scale metabolic model of an organism or community that the file does not name: 8 reactions and 2 genes.
The model file names no subsystems; reactions are grouped by the subsystem or pathway that their identifiers have in BiGG, VMH, KEGG or MetaCyc, so a group may be only a fragment of its pathway.

1. NADH hydratase
   H2O + NADH => (R)-NADHX  (cytosol)
   Genes: k141_58_70 (can also be spontaneous)

2. NADHX epimerase
   Adenosine 5'-(3-{5-[(2S)-5-carbamoyl-2-hydroxy-3,4-dihydropyridin-1-yl]-5-deoxy-?-D-ribofuranosyl} dihydrogen diphosphate) <=> (R)-NADHX  (cytosol)
   Genes: k141_87_68

3. NADH hydratase
   H2O + NADH => Adenosine 5'-(3-{5-[(2S)-5-carbamoyl-2-hydroxy-3,4-dihydropyridin-1-yl]-5-deoxy-?-D-ribofuranosyl} dihydrogen diphosphate)  (cytosol)
   Genes: k141_58_70 (can also be spontaneous)

4. NADHX dehydratase
   ADP + Adenosine 5'-(3-{5-[(2S)-5-carbamoyl-2-hydroxy-3,4-dihydropyridin-1-yl]-5-deoxy-?-D-ribofuranosyl} dihydrogen diphosphate) => AMP + H+ + NADH + Phosphate  (cytosol)
   Genes: k141_87_68

5. NADPH hydratase
   H2O + NADPH => (R)-NADPHX  (cytosol)
   Genes: k141_58_70 (can also be spontaneous)

6. NADPHX epimerase
   (R)-NADPHX <=> (S)-NADPHX  (cytosol)
   Genes: k141_87_68

7. NADPHX dehydratase
   ADP + (S)-NADPHX => AMP + H+ + NADPH + Phosphate  (cytosol)
   Genes: k141_87_68

8. NADPH hydratase
   H2O + NADPH => (S)-NADPHX  (cytosol)
   Genes: k141_58_70 (can also be spontaneous)

Subsystem: Metabolite Repair